choline biosynthesis I in an organism or community that the file does not name
Subsystem of bin1 (pavan-kumar-s/community_modelling), a genome-scale metabolic model of an organism or community that the file does not name. It holds 5 reactions and 2 genes.

- H2O + Phosphoethanolamine => Phosphate + Aminoethanol in the cytosol. Phosphoethanolamine phosphohydrolase (EC 3.1.3.75), encoded by NODE_3_110507_111919.
- H2O + Phosphocholine => Phosphate + Choline in the cytosol. Phosphocholine phosphohydrolase (EC 3.1.3.75), encoded by NODE_3_110507_111919.
- S-Adenosyl-L-methionine + Phosphoethanolamine <=> H+ + S-Adenosyl-homocysteine + N-Methylethanolamine phosphate in the cytosol. S-Adenosyl-L-methionine:ethanolamine-phosphate N-methyltransferase (EC 2.1.1.103), encoded by NODE_1_206098_205373.
- H+ + S-Adenosyl-homocysteine + Phosphocholine => S-Adenosyl-L-methionine + Phosphodimethylethanolamine in the cytosol. S-Adenosyl-L-methionine:phosphodimethylethanolamine N-methyltransferase (EC 2.1.1.103), encoded by NODE_1_206098_205373.
- S-Adenosyl-L-methionine + N-Methylethanolamine phosphate => H+ + S-Adenosyl-homocysteine + Phosphodimethylethanolamine in the cytosol. S-Adenosyl-L-methionine:methylethanolamine phosphate N-methyltransferase (EC 2.1.1.103), encoded by NODE_1_206098_205373.

Genes: NODE_1_206098_205373, NODE_3_110507_111919